One subsystem of Path2Models BMID000000142715, a genome-scale metabolic model of Desulfitobacterium dehalogenans (strain ATCC 51507 / DSM 9161 / JW/IU-DC1): 25 reactions and 24 genes.
The model assigns no subsystems; reactions are grouped by the KEGG pathway of their KEGG reaction, so a group may be only a fragment of its pathway. Arrows are two-way because the pipeline did not curate directions.

1. UDP-glucose 4-epimerase, EC 5.1.3.2
   UDP-D-glucose(2-) <-> UDP-alpha-D-galactose  (intracellular)
   Genes: Desde_3142 or Desde_3827
   KEGG R00291

2. UDP-N-acetyl-D-glucosamine 2-epimerase, EC 3.2.1.-, 3.2.1.183, 5.1.3.14
   H2O + UDP-N-acetyl-alpha-D-glucosamine(2-) <-> H(+) + UDP + N-acetyl-alpha-D-mannosamine  (intracellular)
   Genes: Desde_3834 or Desde_4136
   KEGG R00414

3. UDP-4-deoxy-4-formamido-L-arabinose:undecaprenyl-phosphate 4-deoxy-4-formamido-L-arabinosyltransferase, EC 2.4.2.-, 2.7.8.30, 2.7.8.-
   UDP-4-deoxy-4-formamido-beta-L-arabinose + ditrans,octacis-undecaprenyl phosphate <-> 4-deoxy-4-formamido-alpha-L-arabinopyranosyl di-trans,octa-cis-undecaprenyl phosphate + UDP  (intracellular)
   Genes: Desde_0223
   KEGG R07661

4. UDP-N-acetyl-D-glucosamine 2-epimerase, EC 5.1.3.14
   UDP-N-acetyl-alpha-D-glucosamine(2-) <-> UDP-N-acetyl-alpha-D-mannosamine  (intracellular)
   Genes: Desde_3834 or Desde_4136
   KEGG R00420

5. Phosphoenolpyruvate:UDP-N-acetyl-D-glucosamine 1-carboxyvinyl-transferase, EC 2.5.1.7
   UDP-N-acetyl-alpha-D-glucosamine(2-) + phosphoenolpyruvate <-> UDP-N-acetyl-3-O-(1-carboxylatovinyl)-alpha-D-glucosamine + phosphate  (intracellular)
   Genes: Desde_3447 or Desde_4099
   KEGG R00660

6. UDP-N-acetylmuramate:NADP+ oxidoreductase, EC 1.1.1.158
   H(+) + NADH(2-) + UDP-N-acetyl-3-O-(1-carboxylatovinyl)-alpha-D-glucosamine <-> UDP-N-acetyl-alpha-D-muramate + NAD(+)  (intracellular)
   Genes: Desde_3448
   KEGG R03191

7. UDP-glucose:NAD+ 6-oxidoreductase, EC 1.1.1.22
   H2O + UDP-D-glucose(2-) + 2 NAD(+) <-> 3 H(+) + 2 NADH(2-) + UDP-alpha-D-glucuronate(3-)  (intracellular)
   Genes: Desde_1737
   KEGG R00286

8. UDP-N-acetyl-D-glucosamine:NAD+ 6-oxidoreductase, EC 1.1.1.136
   H2O + UDP-N-acetyl-alpha-D-glucosamine(2-) + 2 NAD(+) <-> 3 H(+) + 2 NADH(2-) + UDP-N-2-acetamido-2-deoxy-alpha-D-glucuronate  (intracellular)
   Genes: Desde_3865
   KEGG R00421

9. UDP-N-acetylmuramate:NADP+ oxidoreductase, EC 1.1.1.158
   H(+) + UDP-N-acetyl-3-O-(1-carboxylatovinyl)-alpha-D-glucosamine + NADPH <-> NADP(+) + UDP-N-acetyl-alpha-D-muramate  (intracellular)
   Genes: Desde_3448
   KEGG R03192

10. chitobiose N-acetylglucosaminohydrolase, EC 3.2.1.52
   N,N'-diacetylchitobiose + H2O <-> 2 N-acetyl-D-glucosamine  (intracellular)
   Genes: Desde_0997
   KEGG R00022, R06141

11. CDPglucose 4,6-hydro-lyase, EC 4.2.1.45
   CDP-4-dehydro-6-deoxy-D-glucose(2-) + H2O <-> CDP-D-glucose(2-)  (intracellular)
   Genes: Desde_3541
   KEGG R02426

12. CTP:alpha-D-glucose-1-phosphate cytidylyltransferase, EC 2.7.7.33
   H(+) + diphosphate(3-) + CDP-D-glucose(2-) <-> H(+) + CTP(3-) + alpha-D-glucose 1-phosphate(2-)  (intracellular)
   Genes: Desde_3542
   KEGG R00956

13. alpha-D-Glucose 1-phosphate 1,6-phosphomutase, EC 5.4.2.10, 5.4.2.2, 5.4.2.5, 5.4.2.6, 5.4.2.8
   alpha-D-glucose 6-phosphate(2-) <-> alpha-D-glucose 1-phosphate(2-)  (intracellular)
   Genes: Desde_2272
   KEGG R00959

14. UTP:alpha-D-glucose-1-phosphate uridylyltransferase, EC 2.7.7.9
   H(+) + diphosphate(3-) + UDP-D-glucose(2-) <-> H(+) + UTP (3-) + alpha-D-glucose 1-phosphate(2-)  (intracellular)
   Genes: Desde_3874
   KEGG R00289

15. ATP:alpha-D-glucose-1-phosphate adenylyltransferase, EC 2.7.7.27
   H(+) + ATP + alpha-D-glucose 1-phosphate(2-) <-> diphosphate(3-) + ADP-D-glucose  (intracellular)
   Genes: Desde_2652 or Desde_2653
   KEGG R00948

16. GTP:alpha-D-mannose-1-phosphate guanylyltransferase, EC 2.7.7.13
   H(+) + GTP + alpha-D-mannose 1-phosphate(2-) <-> diphosphate(3-) + GDP-alpha-D-mannose  (intracellular)
   Genes: Desde_0769
   KEGG R00885

17. GDP:D-mannose-1-phosphate guanylyltransferase, EC 2.7.7.22
   H(+) + GDP-alpha-D-mannose + phosphate <-> H(+) + GDP(2-) + alpha-D-mannose 1-phosphate(2-)  (intracellular)
   Genes: Desde_0769
   KEGG R00883

18. UTP:N-acetyl-alpha-D-glucosamine-1-phosphate uridylyltransferase, EC 2.7.7.23
   H(+) + diphosphate(3-) + UDP-N-acetyl-alpha-D-glucosamine(2-) <-> H(+) + UTP (3-) + N-acetyl-alpha-D-glucosamine 1-phosphate(2-)  (intracellular)
   Genes: Desde_0082
   KEGG R00416

19. Acetyl-CoA:D-glucosamine-1-phosphate N-acetyltransferase, EC 2.3.1.157
   H(+) + CoA + N-acetyl-alpha-D-glucosamine 1-phosphate(2-) <-> acetyl-CoA(4-) + alpha-D-glucosamine 1-phosphate(1-)  (intracellular)
   Genes: Desde_0082
   KEGG R05332

20. D-Glucosamine 1-phosphate 1,6-phosphomutase, EC 5.4.2.10, 5.4.2.2
   alpha-D-glucosamine 1-phosphate(1-) <-> 2-ammonio-2-deoxy-D-glucopyranose 6-phosphate(1-)  (intracellular)
   Genes: Desde_0698
   KEGG R02060

21. L-glutamine:D-fructose-6-phosphate isomerase (deaminating), EC 2.6.1.16
   L-glutamine zwitterion + beta-D-fructofuranose 6-phosphate(2-) <-> 2-ammonio-2-deoxy-D-glucopyranose 6-phosphate(1-) + L-glutamate  (intracellular)
   Genes: Desde_0699 or Desde_1438
   KEGG R00768

22. D-glucosamine-6-phosphate aminohydrolase (ketol isomerizing), EC 3.5.99.6
   H2O + 2-ammonio-2-deoxy-D-glucopyranose 6-phosphate(1-) <-> NH4(+) + beta-D-fructofuranose 6-phosphate(2-)  (intracellular)
   Genes: Desde_1438 or Desde_0699
   KEGG R00765

23. alpha-D-Glucose 6-phosphate ketol-isomerase, EC 5.3.1.9
   beta-D-fructofuranose 6-phosphate(2-) <-> alpha-D-glucose 6-phosphate(2-)  (intracellular)
   Genes: Desde_2649
   KEGG R02740

24. ATP:alpha-D-glucose 6-phosphotransferase, EC 2.7.1.1, 2.7.1.2
   H(+) + alpha-D-glucose 6-phosphate(2-) + ADP <-> ATP + alpha-D-glucose  (intracellular)
   Genes: Desde_2630
   KEGG R01786

25. Polyphosphate:D-glucose 6-phosphotransferase, EC 2.7.1.63
   an oligophosphate + alpha-D-glucose <-> an oligophosphate + alpha-D-glucose 6-phosphate(2-)  (intracellular)
   Genes: Desde_2630
   KEGG R02189

Subsystem: Amino sugar and nucleotide sugar metabolism